Pathway: Metabolic pathways - Labrenzia sp. VG12 (part 7 of 10)
KEGG pathway labr01100
Organism: Labrenzia sp. VG12 (Prokaryotes > Bacteria > Alphaproteobacteria > Labrenzia)
Projected from a reference pathway through KEGG orthologs, so not all of it need apply to this organism.

[Further reactions]
  3-Oxostearoyl-[acp] <=> (3R)-3-Hydroxyoctadecanoyl-[acyl-carrier protein]. 3-Oxostearoyl-[acp] + NADPH + H+ <=> (3R)-3-Hydroxyoctadecanoyl-[acyl-carrier protein] + NADP+ (R07763, EC 1.1.1.100). Catalysed by 3-oxoacyl-[acyl-carrier protein] reductase: fabG, CHH27_10425.
  (3R)-3-Hydroxyoctadecanoyl-[acyl-carrier protein] <=> (2E)-Octadecenoyl-[acp]. (3R)-3-Hydroxyoctadecanoyl-[acyl-carrier protein] <=> (2E)-Octadecenoyl-[acp] + H2O (R07764, EC 2.3.1.-, 4.2.1.-). Catalysed by 3-hydroxyacyl-[acyl-carrier-protein] dehydratase: fabZ.
  (2E)-Octadecenoyl-[acp] <=> Octadecanoyl-[acyl-carrier protein]. (2E)-Octadecenoyl-[acp] + NADH + H+ <=> Octadecanoyl-[acyl-carrier protein] + NAD+ (R07765, EC 1.3.1.9). Catalysed by enoyl-[acyl-carrier protein] reductase I: CHH27_00265, CHH27_19605, CHH27_26325.
  Retinol <=> Retinal. Retinol + NAD+ <=> Retinal + NADH + H+ (R02124, EC 1.1.1.1). Catalysed by alcohol dehydrogenase: CHH27_19880; S-(hydroxymethyl)glutathione dehydrogenase / alcohol dehydrogenase: CHH27_04415.
  CoA <=> Acyl-carrier protein. CoA + Apo-[acyl-carrier protein] <=> Adenosine 3',5'-bisphosphate + Acyl-carrier protein (R01625, EC 2.7.8.7, 2.7.8.-). Catalysed by holo-[acyl-carrier protein] synthase: CHH27_02125; 4'-phosphopantetheinyl transferase: CHH27_13335.
  Pantetheine 4'-phosphate <=> Dephospho-CoA. Dephospho-CoA + H2O <=> Pantetheine 4'-phosphate + AMP (R03036, EC 3.6.1.9). Catalysed by nucleoside triphosphate diphosphatase: CHH27_06110.
  Acetyl-CoA <=> Malonyl-CoA. Malonyl-CoA <=> Acetyl-CoA + CO2 (R00233, EC 4.1.1.9). Catalysed by malonyl-CoA decarboxylase: CHH27_10705.
  Butanoyl-CoA <=> Acetoacetyl-CoA. Butanoyl-CoA + Acetoacetate <=> Butanoic acid + Acetoacetyl-CoA (R01365, EC 2.8.3.9). Catalysed by acetate CoA/acetoacetate CoA-transferase alpha subunit: CHH27_11470; acetate CoA/acetoacetate CoA-transferase beta subunit: CHH27_11475.
  Acetoacetyl-CoA <=> Acetoacetate. Succinyl-CoA + Acetoacetate <=> Succinate + Acetoacetyl-CoA (R00410, EC 2.8.3.5). Catalysed by 3-oxoacid CoA-transferase subunit A: CHH27_24940; 3-oxoacid CoA-transferase subunit B: CHH27_24945.
  Acetoacetyl-CoA <=> Acetoacetate. Acetoacetyl-CoA + Acetate <=> Acetoacetate + Acetyl-CoA (R01359, EC 2.8.3.8). Catalysed by acetate CoA/acetoacetate CoA-transferase alpha subunit: CHH27_11470; acetate CoA/acetoacetate CoA-transferase beta subunit: CHH27_11475.
  Acetoacetyl-CoA <=> (S)-3-Hydroxybutanoyl-CoA. (S)-3-Hydroxybutanoyl-CoA + NADP+ <=> Acetoacetyl-CoA + NADPH + H+ (R01976, EC 1.1.1.157). Catalysed by 3-hydroxybutyryl-CoA dehydrogenase: CHH27_19250, CHH27_24435.
  (S)-3-Hydroxybutanoyl-CoA <=> (R)-3-Hydroxybutanoyl-CoA (R03276, EC 5.1.2.3). Catalysed by 3-hydroxyacyl-CoA dehydrogenase / enoyl-CoA hydratase / 3-hydroxybutyryl-CoA epimerase: CHH27_26870.
  (R)-3-Hydroxybutanoyl-CoA <=> Poly-beta-hydroxybutyrate. n (R)-3-Hydroxybutanoyl-CoA <=> Poly-beta-hydroxybutyrate + n CoA (R04254, EC 2.3.1.304). Catalysed by poly[(R)-3-hydroxyalkanoate] polymerase subunit PhaC: CHH27_04320.
  Poly-beta-hydroxybutyrate <=> (R)-3-((R)-3-Hydroxybutanoyloxy)butanoate. Poly-beta-hydroxybutyrate + H2O <=> Poly[(R)-3-hydroxybutanoate]x + (R)-3-((R)-3-Hydroxybutanoyloxy)butanoate (R05118, EC 3.1.1.75). Catalysed by poly(3-hydroxybutyrate) depolymerase: CHH27_20155.
  Episterol <=> 5,7,24(28)-Ergostatrienol. Episterol + 2 Ferrocytochrome b5 + Oxygen + 2 H+ <=> 5,7,24(28)-Ergostatrienol + 2 Ferricytochrome b5 + 2 H2O (R07505). Catalysed by Delta7-sterol 5-desaturase: CHH27_07740, CHH27_07745, CHH27_17525.
  3-Oxopropanoate <=> beta-Alanine. L-Alanine + 3-Oxopropanoate <=> Pyruvate + beta-Alanine (R00907, EC 2.6.1.18). Catalysed by beta-alanine--pyruvate transaminase: CHH27_06035.
  Methylmalonate <=> (R)-Methylmalonyl-CoA. Methylmalonate + CoA + ATP <=> (R)-Methylmalonyl-CoA + AMP + Diphosphate (R03383, EC 6.2.1.-). Catalysed by malonyl-CoA/methylmalonyl-CoA synthetase: CHH27_00375, CHH27_26095.
  Propanoyl-CoA <=> Enzyme N6-(S-propyldihydrolipoyl)lysine. Propanoyl-CoA + Enzyme N6-(dihydrolipoyl)lysine <=> CoA + Enzyme N6-(S-propyldihydrolipoyl)lysine (R10998, EC 2.3.1.168). Catalysed by 2-oxoisovalerate dehydrogenase E2 component (dihydrolipoyl transacylase): CHH27_16135.
  2,5-Dichloro-4-oxohex-2-enedioate <=> 2,5-Dichloro-carboxymethylenebut-2-en-4-olide. 2,5-Dichloro-carboxymethylenebut-2-en-4-olide + H2O <=> 2,5-Dichloro-4-oxohex-2-enedioate (R06835, EC 3.1.1.45). Catalysed by carboxymethylenebutenolidase: CHH27_26350.
  L-Glutamate <=> L-Glutamine. L-Glutamine + H2O <=> L-Glutamate + Ammonia (R00256, EC 3.5.1.2, 6.3.5.5). Catalysed by glutaminase: CHH27_21780; carbamoyl-phosphate synthase large subunit: CHH27_12295; carbamoyl-phosphate synthase small subunit: CHH27_12275; phosphoribosylformylglycinamidine synthase subunit PurQ / glutaminase: CHH27_09355.
  L-Glutamate <=> D-Glutamate (R00260, EC 5.1.1.3). Catalysed by glutamate racemase: CHH27_09520.
  2-Oxoglutarate <=> L-Glutamate. 2 L-Glutamate + NADP+ <=> L-Glutamine + 2-Oxoglutarate + NADPH + H+ (R00114, EC 1.4.1.13). Catalysed by glutamate synthase (NADPH) large chain: CHH27_16395; glutamate synthase (NADPH) small chain: gltD.
  L-Glutamate <=> (S)-1-Pyrroline-5-carboxylate. (S)-1-Pyrroline-5-carboxylate + NAD+ + 2 H2O <=> L-Glutamate + NADH + H+ (R00707, EC 1.2.1.88). Catalysed by RHH-type transcriptional regulator, proline utilization regulon repressor / proline dehydrogenase / delta 1-pyrroline-5-carboxylate dehydrogenase: CHH27_24070.
  Glyoxylate <=> Glycolate. Glycolate + NADP+ <=> Glyoxylate + NADPH + H+ (R00465, EC 1.1.1.79). Catalysed by glyoxylate/hydroxypyruvate reductase: CHH27_15425.
  (4R)-4-Hydroxy-2-oxoglutarate <=> L-erythro-4-Hydroxyglutamate. L-erythro-4-Hydroxyglutamate + 2-Oxoglutarate <=> (4R)-4-Hydroxy-2-oxoglutarate + L-Glutamate (R05052, EC 2.6.1.1). Catalysed by aspartate aminotransferase: CHH27_12370; aspartate aminotransferase: CHH27_19890.
  L-erythro-4-Hydroxyglutamate <=> L-1-Pyrroline-3-hydroxy-5-carboxylate. L-1-Pyrroline-3-hydroxy-5-carboxylate + NAD+ + 2 H2O <=> L-erythro-4-Hydroxyglutamate + NADH + H+ (R04444, EC 1.2.1.88). Catalysed by RHH-type transcriptional regulator, proline utilization regulon repressor / proline dehydrogenase / delta 1-pyrroline-5-carboxylate dehydrogenase: CHH27_24070.
  L-erythro-4-Hydroxyglutamate <=> L-1-Pyrroline-3-hydroxy-5-carboxylate. L-1-Pyrroline-3-hydroxy-5-carboxylate + NADP+ + 2 H2O <=> L-erythro-4-Hydroxyglutamate + NADPH + H+ (R04445, EC 1.2.1.88). Catalysed by RHH-type transcriptional regulator, proline utilization regulon repressor / proline dehydrogenase / delta 1-pyrroline-5-carboxylate dehydrogenase: CHH27_24070.
  L-erythro-4-Hydroxyglutamate <=> L-4-Hydroxyglutamate semialdehyde. L-erythro-4-Hydroxyglutamate + NADH + H+ <=> L-4-Hydroxyglutamate semialdehyde + NAD+ + H2O (R05051, EC 1.2.1.88). Catalysed by RHH-type transcriptional regulator, proline utilization regulon repressor / proline dehydrogenase / delta 1-pyrroline-5-carboxylate dehydrogenase: CHH27_24070.
  (4R)-4-Hydroxy-2-oxoglutarate <=> L-erythro-4-Hydroxyglutamate. D-Aspartate + (4R)-4-Hydroxy-2-oxoglutarate <=> Oxaloacetate + L-erythro-4-Hydroxyglutamate (R05053, EC 2.6.1.21). Catalysed by D-alanine transaminase: CHH27_06130.
  Glyoxylate <=> Glycolate. Glycolate + Acceptor <=> Glyoxylate + Reduced acceptor (R00476, EC 1.1.99.14). Catalysed by glycolate dehydrogenase FAD-linked subunit: CHH27_25185; glycolate dehydrogenase FAD-binding subunit: CHH27_25190; glycolate dehydrogenase iron-sulfur subunit: CHH27_25200.
  L-Serine + Glyoxylate <=> Glycine + Hydroxypyruvate. L-Serine + Pyruvate <=> Hydroxypyruvate + L-Alanine (R00585, EC 2.6.1.51). Catalysed by alanine-glyoxylate transaminase / serine-glyoxylate transaminase / serine-pyruvate transaminase: CHH27_20890.
  Pyridoxine <=> Pyridoxine phosphate. ATP + Pyridoxine <=> ADP + Pyridoxine phosphate (R01909, EC 2.7.1.35). Catalysed by pyridoxine kinase: CHH27_18145.
  Hydroxypyruvate <=> 2-Hydroxy-3-oxopropanoate (R01394, EC 5.3.1.22). Catalysed by hydroxypyruvate isomerase: CHH27_23780.
  Glycine <=> L-2-Amino-3-oxobutanoic acid. Acetyl-CoA + Glycine <=> CoA + L-2-Amino-3-oxobutanoic acid (R00371, EC 2.3.1.29). Catalysed by glycine C-acetyltransferase: CHH27_02625.
  Glycine <=> L-Threonine. L-Threonine <=> Glycine + Acetaldehyde (R00751, EC 4.1.2.48). Catalysed by threonine aldolase: CHH27_16365.
  L-Threonine <=> L-2-Amino-3-oxobutanoic acid. L-Threonine + NAD+ <=> L-2-Amino-3-oxobutanoic acid + NADH + H+ (R01465, EC 1.1.1.103). Catalysed by threonine 3-dehydrogenase: CHH27_02630.
  Pyruvate <=> (S)-Lactate. (S)-Lactate + 2 Ferricytochrome c <=> Pyruvate + 2 Ferrocytochrome c + 2 H+ (R00196, EC 1.1.2.3). Catalysed by L-lactate dehydrogenase (cytochrome): lldD (CHH27_25160).
  Acetate <=> Acetyl adenylate. ATP + Acetate <=> Diphosphate + Acetyl adenylate (R00316, EC 6.2.1.1). Catalysed by acetyl-CoA synthetase: CHH27_17385, CHH27_17995, acs.
  Acetyl adenylate <=> Acetyl-CoA. Acetyl adenylate + CoA <=> AMP + Acetyl-CoA (R00236, EC 6.2.1.1). Catalysed by acetyl-CoA synthetase: CHH27_17385, CHH27_17995, acs.
  Acetaldehyde <=> Acetate. Acetaldehyde + NAD+ + H2O <=> Acetate + NADH + H+ (R00710, EC 1.2.1.3). Catalysed by aldehyde dehydrogenase (NAD+): CHH27_01560, CHH27_09460, CHH27_14555, CHH27_17030, CHH27_26505.
  Acetaldehyde <=> Acetate. Acetaldehyde + NADP+ + H2O <=> Acetate + NADPH + H+ (R00711, EC 1.2.1.-). Catalysed by aldehyde dehydrogenase: CHH27_25800.
  Acetaldehyde <=> Phosphonoacetaldehyde. Phosphonoacetaldehyde + H2O <=> Acetaldehyde + Orthophosphate (R00747, EC 3.11.1.1). Catalysed by phosphonoacetaldehyde hydrolase: CHH27_08105.
  Methylphosphonate <=> alpha-D-Ribose 1-methylphosphonate 5-triphosphate. ATP + Methylphosphonate <=> alpha-D-Ribose 1-methylphosphonate 5-triphosphate + Adenine (R10185, EC 2.7.8.37). Catalysed by alpha-D-ribose 1-methylphosphonate 5-triphosphate synthase subunit PhnL: phnL (CHH27_18615); alpha-D-ribose 1-methylphosphonate 5-triphosphate synthase subunit PhnI: CHH27_18600; alpha-D-ribose 1-methylphosphonate 5-triphosphate synthase subunit PhnH: CHH27_18595; alpha-D-ribose 1-methylphosphonate 5-triphosphate synthase subunit PhnG: phnG (CHH27_18590).
  alpha-D-Ribose 1-methylphosphonate 5-triphosphate <=> alpha-D-Ribose 1-methylphosphonate 5-phosphate. alpha-D-Ribose 1-methylphosphonate 5-triphosphate + H2O <=> alpha-D-Ribose 1-methylphosphonate 5-phosphate + Diphosphate (R10186, EC 3.6.1.63). Catalysed by alpha-D-ribose 1-methylphosphonate 5-triphosphate diphosphatase: CHH27_08395, CHH27_18625.
  alpha-D-Ribose 1-methylphosphonate 5-phosphate <=> alpha-D-Ribose 1,2-cyclic phosphate 5-phosphate. alpha-D-Ribose 1-methylphosphonate 5-phosphate + S-Adenosyl-L-methionine + Reduced acceptor <=> alpha-D-Ribose 1,2-cyclic phosphate 5-phosphate + Methane + L-Methionine + 5'-Deoxyadenosine + Acceptor (R10204, EC 4.7.1.1). Catalysed by alpha-D-ribose 1-methylphosphonate 5-phosphate C-P lyase: CHH27_18605.
  alpha-D-Ribose 1,2-cyclic phosphate 5-phosphate <=> D-Ribose 1,5-bisphosphate. alpha-D-Ribose 1,2-cyclic phosphate 5-phosphate + H2O <=> D-Ribose 1,5-bisphosphate (R10205, EC 3.1.4.55). Catalysed by phosphoribosyl 1,2-cyclic phosphate phosphodiesterase: CHH27_05980.
  D-Ribose 1,5-bisphosphate <=> 5-Phospho-alpha-D-ribose 1-diphosphate. D-Ribose 1,5-bisphosphate + ATP <=> 5-Phospho-alpha-D-ribose 1-diphosphate + ADP (R06836, EC 2.7.4.23). Catalysed by ribose 1,5-bisphosphokinase: phnN (CHH27_18630).
  (S)-Lactate <=> Lactoyl-CoA. Lactoyl-CoA + Propanoate <=> (S)-Lactate + Propanoyl-CoA (R01449, EC 2.8.3.1). Catalysed by propionate CoA-transferase: CHH27_00580, CHH27_13620.
  Pyruvate <=> (R)-Lactate. (R)-Lactate + 2 Ferricytochrome c <=> Pyruvate + 2 Ferrocytochrome c + 2 H+ (R00197, EC 1.1.2.4). Catalysed by D-lactate dehydrogenase (cytochrome): CHH27_11270.
  Pyruvate <=> Acetyl phosphate. Pyruvate + Orthophosphate + Oxygen <=> Acetyl phosphate + Hydrogen peroxide + CO2 (R00207, EC 1.2.3.3). Catalysed by pyruvate oxidase: CHH27_15080.
  Acetyl phosphate <=> Acetate. Acetyl phosphate + H2O <=> Acetate + Orthophosphate (R00317, EC 3.6.1.7). Catalysed by acylphosphatase: CHH27_07610.
  Pyruvate <=> (R)-Lactate. (R)-Lactate + NAD+ <=> Pyruvate + NADH + H+ (R00704, EC 1.1.1.28). Catalysed by D-lactate dehydrogenase (quinone): CHH27_13350.
  Pyruvate <=> L-Cysteine. L-Cysteine + H2O <=> Hydrogen sulfide + Pyruvate + Ammonia (R00782, EC 4.4.1.13). Catalysed by cysteine-S-conjugate beta-lyase: metC.
  L-Cystine <=> Thiocysteine. L-Cystine + H2O <=> Pyruvate + Ammonia + Thiocysteine (R02408, EC 4.4.1.13). Catalysed by cysteine-S-conjugate beta-lyase: metC.
  L-Cysteate <=> 3-Sulfopyruvate. L-Cysteate + 2-Oxoglutarate <=> 3-Sulfopyruvate + L-Glutamate (R02433, EC 2.6.1.1). Catalysed by aspartate aminotransferase: CHH27_12370; aspartate aminotransferase: CHH27_19890.
  Pyruvate <=> D-Alanine. D-Alanine + 2-Oxoglutarate <=> Pyruvate + D-Glutamate (R01148, EC 2.6.1.21). Catalysed by D-alanine transaminase: CHH27_06130.
  D-Alanine <=> D-Alanyl-D-alanine. ATP + 2 D-Alanine <=> ADP + Orthophosphate + D-Alanyl-D-alanine (R01150, EC 6.3.2.4). Catalysed by D-alanine-D-alanine ligase: CHH27_05995, CHH27_11380.
  Pyruvate <=> D-Alanine. D-Amino acid + Pyruvate <=> 2-Oxo acid + D-Alanine (R01344, EC 2.6.1.21). Catalysed by D-alanine transaminase: CHH27_06130.
  Pyruvate <=> Mercaptopyruvate. Mercaptopyruvate + Thioredoxin <=> Hydrogen sulfide + Pyruvate + Thioredoxin disulfide (R03105, EC 2.8.1.2). Catalysed by thiosulfate/3-mercaptopyruvate sulfurtransferase: CHH27_04830, CHH27_17900.
  3-Sulfinylpyruvate <=> 3-Sulfino-L-alanine. 3-Sulfino-L-alanine + 2-Oxoglutarate <=> 3-Sulfinylpyruvate + L-Glutamate (R02619, EC 2.6.1.1). Catalysed by aspartate aminotransferase: CHH27_12370; aspartate aminotransferase: CHH27_19890.
  L-Cysteine + [Enzyme]-cysteine <=> [Enzyme]-S-sulfanylcysteine. [Enzyme]-cysteine + L-Cysteine <=> [Enzyme]-S-sulfanylcysteine + L-Alanine (R07460, EC 2.8.1.7). Catalysed by cysteine desulfurase: CHH27_05165.
  3-Sulfino-L-alanine <=> Hypotaurine. 3-Sulfino-L-alanine <=> Hypotaurine + CO2 (R02466, EC 4.1.1.15). Catalysed by glutamate decarboxylase: CHH27_18530.
  Taurine <=> L-Cysteate. L-Cysteate <=> Taurine + CO2 (R01682, EC 4.1.1.15). Catalysed by glutamate decarboxylase: CHH27_18530.
  Pyruvate <=> (R)-Lactate. (R)-Lactate + Quinone <=> Pyruvate + Hydroquinone (R11591, EC 1.1.5.12). Catalysed by D-lactate dehydrogenase (quinone): CHH27_13350.
  Mercaptopyruvate <=> L-Cysteine. L-Cysteine + 2-Oxoglutarate <=> Mercaptopyruvate + Glutamate (R00896, EC 2.6.1.1). Catalysed by aspartate aminotransferase: CHH27_12370; aspartate aminotransferase: CHH27_19890.
  Methylglyoxal <=> Hydroxyacetone. Methylglyoxal + NADH + H+ <=> Hydroxyacetone + NAD+ (R10718, EC 1.1.1.-). Catalysed by methylglyoxal reductase: CHH27_17100.
  Phosphoenolpyruvate <=> Pyruvate. Nucleoside triphosphate + Pyruvate <=> NDP + Phosphoenolpyruvate (R02320, EC 2.7.1.40). Catalysed by pyruvate kinase: pyk.
  Oxaloacetate <=> L-Aspartate. L-Aspartate + H2O + Oxygen <=> Oxaloacetate + Ammonia + Hydrogen peroxide (R00357, EC 1.4.3.16). Catalysed by L-aspartate oxidase: CHH27_26050.
  Glycine + Glyoxylate <=> D-erythro-3-Hydroxyaspartate. D-erythro-3-Hydroxyaspartate <=> Glycine + Glyoxylate (R09718, EC 4.1.3.41). Catalysed by 3-hydroxy-D-aspartate aldolase: CHH27_20580.
  Glycine <=> N,N-Dimethylglycine. 2 S-Adenosyl-L-methionine + Glycine <=> 2 S-Adenosyl-L-homocysteine + N,N-Dimethylglycine (R10060, EC 2.1.1.156). Catalysed by glycine/sarcosine/dimethylglycine N-methyltransferase: CHH27_01290.
  Glyoxylate <=> Glycolate. Glycolate + NAD+ <=> Glyoxylate + NADH + H+ (R00717, EC 1.1.1.26). Catalysed by glyoxylate reductase: CHH27_19595.
  2-Oxoglutarate <=> Succinyl-CoA. 2-Oxoglutarate + CoA + NAD+ <=> Succinyl-CoA + CO2 + NADH + H+ (R08549, EC 1.2.1.105). Catalysed by 2-oxoglutarate dehydrogenase E1 component: CHH27_21930; dihydrolipoyl dehydrogenase: lpdA, CHH27_21955; 2-oxoglutarate dehydrogenase E2 component (dihydrolipoamide succinyltransferase): CHH27_21935.
  D-Glutamate <=> D-Glutamine. D-Glutamine + H2O <=> D-Glutamate + Ammonia (R01579, EC 3.5.1.2). Catalysed by glutaminase: CHH27_21780; phosphoribosylformylglycinamidine synthase subunit PurQ / glutaminase: CHH27_09355.
  Succinate semialdehyde <=> 2,4-Dihydroxyhept-2-enedioate. Succinate semialdehyde + Pyruvate <=> 2,4-Dihydroxyhept-2-enedioate (R01647, EC 4.1.2.52). Catalysed by 4-hydroxy-2-oxoheptanedioate aldolase: CHH27_09325, CHH27_13940.
  2-Methylpropanoyl-CoA <=> 2-Methylprop-2-enoyl-CoA. 2-Methylpropanoyl-CoA + Acceptor <=> 2-Methylprop-2-enoyl-CoA + Reduced acceptor (R02661, EC 1.3.8.7). Catalysed by acyl-CoA dehydrogenase: CHH27_01640, CHH27_09890, CHH27_11730, CHH27_21000, CHH27_23410.
  2-Methylprop-2-enoyl-CoA <=> (S)-3-Hydroxyisobutyryl-CoA. 2-Methylprop-2-enoyl-CoA + H2O <=> (S)-3-Hydroxyisobutyryl-CoA (R04224, EC 4.2.1.17). Catalysed by enoyl-CoA hydratase: CHH27_21430; 3-hydroxyacyl-CoA dehydrogenase / enoyl-CoA hydratase / 3-hydroxybutyryl-CoA epimerase: CHH27_26870.
  (S)-3-Hydroxyisobutyrate <=> (S)-Methylmalonate semialdehyde. (S)-3-Hydroxyisobutyrate + NAD+ <=> (S)-Methylmalonate semialdehyde + NADH + H+ (R05066, EC 1.1.1.31). Catalysed by 3-hydroxyisobutyrate dehydrogenase: mmsB (CHH27_02215), CHH27_03940, CHH27_09465, CHH27_13970.
  (S)-Methylmalonate semialdehyde <=> Propanoyl-CoA. (S)-Methylmalonate semialdehyde + CoA + NAD+ <=> Propanoyl-CoA + CO2 + NADH + H+ (R00935, EC 1.2.1.27). Catalysed by malonate-semialdehyde dehydrogenase (acetylating) / methylmalonate-semialdehyde dehydrogenase: mmsA.
  (S)-Methylmalonate semialdehyde <=> Methylmalonate. (S)-Methylmalonate semialdehyde + NAD+ + H2O <=> Methylmalonate + NADH + H+ (R03869, EC 1.2.1.3). Catalysed by aldehyde dehydrogenase (NAD+): CHH27_01560, CHH27_09460, CHH27_14555, CHH27_17030, CHH27_26505.
  (S)-Methylmalonate semialdehyde <=> L-3-Aminoisobutanoate. L-Alanine + (S)-Methylmalonate semialdehyde <=> Pyruvate + L-3-Aminoisobutanoate (R04187, EC 2.6.1.18). Catalysed by beta-alanine--pyruvate transaminase: CHH27_06035.
  2-Methylpropanoyl-CoA <=> [Dihydrolipoyllysine-residue (2-methylpropanoyl)transferase] S-(2-methylpropanoyl)dihydrolipoyllysine. 2-Methylpropanoyl-CoA + Enzyme N6-(dihydrolipoyl)lysine <=> CoA + [Dihydrolipoyllysine-residue (2-methylpropanoyl)transferase] S-(2-methylpropanoyl)dihydrolipoyllysine (R02662, EC 2.3.1.168). Catalysed by 2-oxoisovalerate dehydrogenase E2 component (dihydrolipoyl transacylase): CHH27_16135.
  Phenylpyruvate <=> 2-Hydroxyphenylacetate. Phenylpyruvate + Oxygen <=> 2-Hydroxyphenylacetate + CO2 (R01372, EC 1.13.11.27). Catalysed by 4-hydroxyphenylpyruvate dioxygenase: hppD.
  D-Phenylalanine <=> Phenylpyruvate. D-Phenylalanine + 2-Oxoglutarate <=> Phenylpyruvate + D-Glutamate (R01582, EC 2.6.1.21). Catalysed by D-alanine transaminase: CHH27_06130.
  Benzene-1,2,4-triol <=> 2-Maleylacetate. Benzene-1,2,4-triol + Oxygen <=> 2-Maleylacetate (R03891, EC 1.13.11.37). Catalysed by hydroxyquinol 1,2-dioxygenase: CHH27_10665.
  Benzene-1,2,4-triol <=> 3-Hydroxy-cis,cis-muconate. Benzene-1,2,4-triol + Oxygen <=> 3-Hydroxy-cis,cis-muconate (R04061, EC 1.13.11.37). Catalysed by hydroxyquinol 1,2-dioxygenase: CHH27_10665.
  3-Fumarylpyruvate <=> Fumarate + Pyruvate. 3-Fumarylpyruvate + H2O <=> Fumarate + Pyruvate (R01085, EC 3.7.1.20). Catalysed by fumarylpyruvate hydrolase: CHH27_12855.
  L-Phenylalanine <=> 2-Phenylacetamide. L-Phenylalanine + Oxygen <=> 2-Phenylacetamide + CO2 (R00698, EC 1.11.1.21). Catalysed by catalase-peroxidase: katG (CHH27_00260).
  L-Phenylalanine <=> Phenethylamine. L-Phenylalanine <=> Phenethylamine + CO2 (R00699, EC 4.1.1.28). Catalysed by aromatic-L-amino-acid/L-tryptophan decarboxylase: CHH27_13925.
  4-Hydroxyphenylacetate <=> 3,4-Dihydroxyphenylacetate. 4-Hydroxyphenylacetate + Oxygen + NADH + H+ <=> 3,4-Dihydroxyphenylacetate + NAD+ + H2O (R02698, EC 1.14.14.9). Catalysed by 4-hydroxyphenylacetate 3-monooxygenase: CHH27_13370.
  Mandelonitrile <=> Prunasin. Prunasin + H2O <=> Mandelonitrile + D-Glucose (R02558, EC 3.2.1.21). Catalysed by beta-glucosidase: CHH27_11225.
  Prunasin <=> Amygdalin. Prunasin + D-Glucose <=> Amygdalin + H2O (R02985, EC 3.2.1.21). Catalysed by beta-glucosidase: CHH27_11225.
  Quercetin <=> Isoquercitrin. Isoquercitrin + H2O <=> Quercetin + beta-D-Glucose (R13065, EC 3.2.1.21). Catalysed by beta-glucosidase: CHH27_11225.
  4-Coumaryl alcohol <=> p-Hydroxyphenyl lignin (R04007, EC 1.11.1.21). Catalysed by catalase-peroxidase: katG.
  Coniferyl alcohol <=> Guaiacyl lignin (R02596, EC 1.11.1.21). Catalysed by catalase-peroxidase: katG.
  Sinapyl alcohol <=> Syringyl lignin (R03919, EC 1.11.1.21). Catalysed by catalase-peroxidase: katG.
  Itaconate <=> Itaconyl-CoA. ATP + Itaconate + CoA <=> ADP + Orthophosphate + Itaconyl-CoA (R02404, EC 6.2.1.5). Catalysed by succinyl-CoA synthetase alpha subunit: CHH27_21925; succinyl-CoA synthetase beta subunit: CHH27_21915.
  Glycerone phosphate <=> Methylglyoxal. Glycerone phosphate <=> Methylglyoxal + Orthophosphate (R01016, EC 4.2.3.3). Catalysed by methylglyoxal synthase: CHH27_24085.
  2-Deoxy-5-keto-D-gluconic acid 6-phosphate <=> 2-Deoxy-5-keto-D-gluconic acid. 2-Deoxy-5-keto-D-gluconic acid + ATP <=> 2-Deoxy-5-keto-D-gluconic acid 6-phosphate + ADP (R05661, EC 2.7.1.92). Catalysed by 5-dehydro-2-deoxygluconokinase: iolC (CHH27_13505), iolC (CHH27_15260), iolC (CHH27_23790).
  GTP <=> GMP. GTP + H2O <=> GMP + Diphosphate (R00426, EC 3.6.1.9). Catalysed by nucleoside triphosphate diphosphatase: CHH27_06110.
  GTP <=> Guanosine 3'-diphosphate 5'-triphosphate. ATP + GTP <=> AMP + Guanosine 3'-diphosphate 5'-triphosphate (R00429, EC 2.7.6.5). Catalysed by GTP diphosphokinase / guanosine-3',5'-bis(diphosphate) 3'-diphosphatase: CHH27_02140.
  Guanosine 3'-diphosphate 5'-triphosphate <=> Guanosine 3',5'-bis(diphosphate). Guanosine 3'-diphosphate 5'-triphosphate + H2O <=> Guanosine 3',5'-bis(diphosphate) + Orthophosphate (R03409, EC 3.6.1.11, 3.6.1.40). Catalysed by exopolyphosphatase / guanosine-5'-triphosphate,3'-diphosphate pyrophosphatase: CHH27_03340, CHH27_05595.
  Guanosine 3',5'-bis(diphosphate) <=> GDP. Guanosine 3',5'-bis(diphosphate) + H2O <=> GDP + Diphosphate (R00336, EC 3.1.7.2). Catalysed by GTP diphosphokinase / guanosine-3',5'-bis(diphosphate) 3'-diphosphatase: CHH27_02140.
  GDP <=> GTP. GTP + Pyruvate <=> GDP + Phosphoenolpyruvate (R00430, EC 2.7.1.40). Catalysed by pyruvate kinase: pyk.
  GTP <=> 3',5'-Cyclic GMP. GTP <=> 3',5'-Cyclic GMP + Diphosphate (R00434, EC 4.6.1.1). Catalysed by adenylate cyclase: CHH27_01005, CHH27_01145, CHH27_02370, CHH27_04510, CHH27_07225, CHH27_07465, CHH27_07755, CHH27_09030, CHH27_09420, CHH27_11860, CHH27_12515, CHH27_14605, CHH27_15770, CHH27_17270, CHH27_20235, CHH27_22915, CHH27_24705, CHH27_25100.
  Guanine <=> GMP. GMP + Diphosphate <=> Guanine + 5-Phospho-alpha-D-ribose 1-diphosphate (R01229, EC 2.4.2.22, 2.4.2.8). Catalysed by hypoxanthine phosphoribosyltransferase: hpt (CHH27_19195); xanthine phosphoribosyltransferase: CHH27_08305.
  Xanthine <=> Xanthosine 5'-phosphate. Xanthosine 5'-phosphate + Diphosphate <=> Xanthine + 5-Phospho-alpha-D-ribose 1-diphosphate (R02142, EC 2.4.2.22, 2.4.2.8). Catalysed by hypoxanthine phosphoribosyltransferase: hpt; xanthine phosphoribosyltransferase: CHH27_08305.
  Xanthosine 5'-phosphate <=> Xanthosine. Xanthosine 5'-phosphate + H2O <=> Xanthosine + Orthophosphate (R02719, EC 3.1.3.5). Catalysed by 5'/3'-nucleotidase: CHH27_05320; 5'-nucleotidase / UDP-sugar diphosphatase: CHH27_27400.
  Xanthosine <=> Xanthine. Xanthosine + Orthophosphate <=> Xanthine + alpha-D-Ribose 1-phosphate (R02297, EC 2.4.2.1). Catalysed by purine-nucleoside phosphorylase: CHH27_24130.
  dGTP <=> dGMP. dGTP + H2O <=> dGMP + Diphosphate (R01855, EC 3.6.1.-). Catalysed by XTP/dITP diphosphohydrolase: rdgB (CHH27_20145).
  dGTP <=> Deoxyguanosine. dGTP + H2O <=> Deoxyguanosine + Triphosphate (R01856, EC 3.1.5.1). Catalysed by dGTPase: CHH27_05250.
  Deoxyguanosine <=> dGMP. dGMP + H2O <=> Deoxyguanosine + Orthophosphate (R01968, EC 3.1.3.5, 3.1.3.89). Catalysed by 5'/3'-nucleotidase: CHH27_05320; 5'-nucleotidase: CHH27_26120; 5'-nucleotidase / UDP-sugar diphosphatase: CHH27_27400.
  Deoxyguanosine <=> Guanine. Deoxyguanosine + Orthophosphate <=> Guanine + 2-Deoxy-D-ribose 1-phosphate (R01969, EC 2.4.2.1). Catalysed by purine-nucleoside phosphorylase: CHH27_24130.
  Dihydrofolate <=> Folate. Dihydrofolate + NAD+ <=> Folate + NADH + H+ (R02235, EC 1.5.1.3). Catalysed by dihydrofolate reductase: CHH27_11210.
  Folate <=> Tetrahydrofolate. Tetrahydrofolate + 2 NAD+ <=> Folate + 2 NADH + 2 H+ (R00937, EC 1.5.1.3). Catalysed by dihydrofolate reductase: CHH27_11210.
  Folinic acid <=> 5,10-Methenyltetrahydrofolate. ATP + Folinic acid + H+ <=> ADP + Orthophosphate + 5,10-Methenyltetrahydrofolate (R02301, EC 6.3.3.2). Catalysed by 5-formyltetrahydrofolate cyclo-ligase: CHH27_15935.
  Tetrahydrofolate <=> 10-Formyltetrahydrofolate. L-Methionyl-tRNA + 10-Formyltetrahydrofolate <=> Tetrahydrofolate + N-Formylmethionyl-tRNA (R03940, EC 2.1.2.9). Catalysed by methionyl-tRNA formyltransferase: CHH27_11950, CHH27_24345.
  Tetrahydrofolate <=> 5,10-Methenyltetrahydrofolate. 5'-Phosphoribosylglycinamide + 5,10-Methenyltetrahydrofolate + H2O <=> 5'-Phosphoribosyl-N-formylglycinamide + Tetrahydrofolate (R04326, EC 2.1.2.2). Catalysed by phosphoribosylglycinamide formyltransferase 1: CHH27_03315.
  Folate <=> Tetrahydrofolate. Tetrahydrofolate + 2 NADP+ <=> Folate + 2 NADPH + 2 H+ (R00940, EC 1.5.1.3). Catalysed by dihydrofolate reductase: CHH27_11210.
  Dihydrofolate <=> Folate. Dihydrofolate + NADP+ <=> Folate + NADPH + H+ (R02236, EC 1.5.1.3). Catalysed by dihydrofolate reductase: CHH27_11210.
  L-Methionine <=> Methanethiol. O-Acetyl-L-homoserine + Methanethiol <=> L-Methionine + Acetate (R00651, EC 2.5.1.49). Catalysed by O-acetylhomoserine (thiol)-lyase: CHH27_02525.
  Thiosulfate <=> Sulfite. Thiosulfate + Cyanide ion <=> Sulfite + Thiocyanate (R01931, EC 2.8.1.1). Catalysed by thiosulfate/3-mercaptopyruvate sulfurtransferase: CHH27_04830, CHH27_17900.
  AMP <=> Adenine. AMP + H2O <=> Adenine + D-Ribose 5-phosphate (R00182, EC 3.2.2.4). Catalysed by AMP nucleosidase: CHH27_25830.
  Adenosine <=> Adenine. Adenosine + Orthophosphate <=> Adenine + alpha-D-Ribose 1-phosphate (R01561, EC 2.4.2.1). Catalysed by purine-nucleoside phosphorylase: CHH27_24130; purine-nucleoside/S-methyl-5'-thioadenosine phosphorylase / adenosine deaminase: CHH27_12760.
  AMP <=> Adenine. AMP + Diphosphate <=> Adenine + 5-Phospho-alpha-D-ribose 1-diphosphate (R00190, EC 2.4.2.7). Catalysed by adenine phosphoribosyltransferase: CHH27_12975.
  ATP <=> AMP. ATP + H2O <=> AMP + Diphosphate (R00087, EC 3.6.1.9). Catalysed by nucleoside triphosphate diphosphatase: CHH27_06110.
  ATP <=> 3',5'-Cyclic AMP. ATP <=> 3',5'-Cyclic AMP + Diphosphate (R00089, EC 4.6.1.1). Catalysed by adenylate cyclase: CHH27_01005, CHH27_01145, CHH27_02370, CHH27_04510, CHH27_07225, CHH27_07465, CHH27_07755, CHH27_09030, CHH27_09420, CHH27_11860, CHH27_12515, CHH27_14605, CHH27_15770, CHH27_17270, CHH27_20235, CHH27_22915, CHH27_24705, CHH27_25100.
  3',5'-Cyclic AMP <=> AMP. 3',5'-Cyclic AMP + H2O <=> AMP (R00191, EC 3.1.4.53). Catalysed by 3',5'-cyclic-AMP phosphodiesterase: CHH27_04755, CHH27_08400.
  dATP <=> dADP. dATP + Pyruvate <=> dADP + Phosphoenolpyruvate (R01138, EC 2.7.1.40). Catalysed by pyruvate kinase: pyk.
  dADP <=> dAMP. ATP + dAMP <=> ADP + dADP (R01547, EC 2.7.4.3). Catalysed by adenylate kinase: CHH27_07795.
  dAMP <=> Deoxyadenosine. dAMP + H2O <=> Deoxyadenosine + Orthophosphate (R02088, EC 3.1.3.5, 3.1.3.89). Catalysed by 5'/3'-nucleotidase: CHH27_05320; 5'-nucleotidase: CHH27_26120; 5'-nucleotidase / UDP-sugar diphosphatase: CHH27_27400.
